One subsystem of AGORA2 Escherichia coli PA11, a genome-scale metabolic model of Escherichia coli PA11, version 2.01: 3 reactions and 1 gene.

1. Myo-Inositol 1-Phosphatase, EC 3.1.3.25
   H2O + 1D-myo-inositol 1-phosphate(2-) -> myo-inositol + phosphate  (cytosol)
   Genes: BB94_RS09065

2. Myo-Inositol 3-Phosphatase, EC 3.1.3.25
   H2O + 1D-myo-inositol 3-phosphate(2-) -> myo-inositol + phosphate  (cytosol)
   Genes: BB94_RS09065

3. Myo-Inositol 4-Phosphatase, EC 3.1.3.25
   H2O + 1D-myo-inositol 4-phosphate(2-) -> myo-inositol + phosphate  (cytosol)
   Genes: BB94_RS09065

Subsystem: Inositol phosphate metabolism